One subsystem of AGORA2 Staphylococcus aureus subsp aureus VRS10, a genome-scale metabolic model of Staphylococcus aureus subsp aureus VRS10, version 2.01: 8 reactions and 9 genes.

- L-alanine + H2O + NAD+ -> H+ + NADH + Ammonium + Pyruvate in the cytosol. L-alanine dehydrogenase (EC 1.4.1.1), encoded by 1116223.3.1333.peg or 1116223.3.1661.peg.
- L-alanine <-> D-alanine in the cytosol. Alanine Racemase (EC 5.1.1.1), encoded by 1116223.3.2027.peg.
- 2 D-alanine + ATP -> ADP + D-Alanyl-D-alanine + H+ + phosphate in the cytosol. D-alanine--D-alanine ligase (EC 6.3.2.4), no gene assigned.
- N(omega)-(L-Arginino)succinate <-> L-arginine + Fumarate in the cytosol. Argininosuccinate Lyase (EC 4.3.2.1), encoded by 1116223.3.1879_25.peg or 1116223.3.838_26.peg.
- L-aspartate + ATP + L-citrulline -> AMP + N(omega)-(L-Arginino)succinate + H+ + Diphosphate in the cytosol. Argininosuccinate Synthase (EC 6.3.4.5), encoded by 1116223.3.839_23.peg.
- L-aspartate + ATP + L-glutamine + H2O -> AMP + L-asparagine + L-glutamate + H+ + Diphosphate in the cytosol. Asparagine Synthase (Glutamine-Hydrolysing) (EC 6.3.5.4), no gene assigned.
- L-asparagine + H2O -> L-aspartate + Ammonium in the cytosol. L-Asparagine Amidohydrolase / Cyanoamino Acid Metabolism / Nitrogen Metabolism Ec:3.5.1.1 Ec:3.5.1.38, encoded by 1116223.3.1371_15.peg.
- 2-Oxoglutarate + L-aspartate <-> L-glutamate + Oxaloacetate in the cytosol. Aspartate Transaminase (EC 2.6.1.1), encoded by 1116223.3.1908.peg or 1116223.3.96.peg.

Genes: 1116223.3.1333.peg, 1116223.3.1661.peg, 1116223.3.2027.peg, 1116223.3.1879_25.peg, 1116223.3.838_26.peg, 1116223.3.839_23.peg, 1116223.3.1908.peg, 1116223.3.96.peg, 1116223.3.1371_15.peg

Subsystem: Alanine and aspartate metabolism